Pathway: Biosynthesis of secondary metabolites - Engelhardtia mirabilis (part 1 of 2)
KEGG pathway pbap01110
Organism: Engelhardtia mirabilis (Prokaryotes > Bacteria > Planctomycetota > Engelhardtia)
The steps and any description are KEGG's general ones. This genome's genes are matched to them by orthology.
Only part of this genome's gene assignments is listed here.
Class: Pathway map

C5 isoprenoid biosynthesis, non-mevalonate pathway (module M00096, complete in this genome)
1. D-Glyceraldehyde 3-phosphate + Pyruvate <=> 1-Deoxy-D-xylulose 5-phosphate. Pyruvate + D-Glyceraldehyde 3-phosphate <=> 1-Deoxy-D-xylulose 5-phosphate + CO2 (R05636, EC 2.2.1.7). Catalysed by 1-deoxy-D-xylulose-5-phosphate synthase: dxs (Pla133_23220).
2. 1-Deoxy-D-xylulose 5-phosphate <=> 2-C-Methyl-D-erythritol 4-phosphate. 2-C-Methyl-D-erythritol 4-phosphate + NADP+ <=> 1-Deoxy-D-xylulose 5-phosphate + NADPH + H+ (R05688, EC 1.1.1.267). Catalysed by 1-deoxy-D-xylulose-5-phosphate reductoisomerase: dxr (Pla133_26460).
3. 2-C-Methyl-D-erythritol 4-phosphate <=> 4-(Cytidine 5'-diphospho)-2-C-methyl-D-erythritol. 2-C-Methyl-D-erythritol 4-phosphate + CTP <=> 4-(Cytidine 5'-diphospho)-2-C-methyl-D-erythritol + Diphosphate (R05633, EC 2.7.7.60). Catalysed by 2-C-methyl-D-erythritol 4-phosphate cytidylyltransferase: ispD (Pla133_13650).
4. 4-(Cytidine 5'-diphospho)-2-C-methyl-D-erythritol <=> 2-Phospho-4-(cytidine 5'-diphospho)-2-C-methyl-D-erythritol. 4-(Cytidine 5'-diphospho)-2-C-methyl-D-erythritol + ATP <=> 2-Phospho-4-(cytidine 5'-diphospho)-2-C-methyl-D-erythritol + ADP (R05634, EC 2.7.1.148). Catalysed by 4-diphosphocytidyl-2-C-methyl-D-erythritol kinase: ispE (Pla133_33130).
5. 2-Phospho-4-(cytidine 5'-diphospho)-2-C-methyl-D-erythritol <=> 2-C-Methyl-D-erythritol 2,4-cyclodiphosphate. 2-Phospho-4-(cytidine 5'-diphospho)-2-C-methyl-D-erythritol <=> 2-C-Methyl-D-erythritol 2,4-cyclodiphosphate + CMP (R05637, EC 4.6.1.12). Catalysed by 2-C-methyl-D-erythritol 2,4-cyclodiphosphate synthase: ispF (Pla133_13640).
6. 2-C-Methyl-D-erythritol 2,4-cyclodiphosphate <=> 1-Hydroxy-2-methyl-2-butenyl 4-diphosphate. 2-C-Methyl-D-erythritol 2,4-cyclodiphosphate + 2 Reduced ferredoxin <=> 1-Hydroxy-2-methyl-2-butenyl 4-diphosphate + H2O + 2 Oxidized ferredoxin (R08689, EC 1.17.7.1). Catalysed by (E)-4-hydroxy-3-methylbut-2-enyl-diphosphate synthase: ispG (Pla133_51620). Alternatively: 1-Hydroxy-2-methyl-2-butenyl 4-diphosphate + H2O + Oxidized flavodoxin <=> 2-C-Methyl-D-erythritol 2,4-cyclodiphosphate + Reduced flavodoxin (R10859, EC 1.17.7.3). Catalysed by (E)-4-hydroxy-3-methylbut-2-enyl-diphosphate synthase: ispG.
7. 1-Hydroxy-2-methyl-2-butenyl 4-diphosphate <=> Isopentenyl diphosphate. 1-Hydroxy-2-methyl-2-butenyl 4-diphosphate + 2 Reduced ferredoxin + 2 H+ <=> Isopentenyl diphosphate + 2 Oxidized ferredoxin + H2O (R05884, EC 1.17.7.4). Catalysed by 4-hydroxy-3-methylbut-2-en-1-yl diphosphate reductase: ispH (Pla133_49850).
8. Isopentenyl diphosphate <=> Dimethylallyl diphosphate (R01123, EC 5.3.3.2). Catalysed by isopentenyl-diphosphate Delta-isomerase: idi (Pla133_10380).

Glyoxylate cycle (module M00012, complete in this genome)
1. Acetyl-CoA + Oxaloacetate <=> Citrate. Citrate + CoA <=> Acetyl-CoA + H2O + Oxaloacetate (R00351, EC 2.3.3.5). Catalysed by 2-methylcitrate synthase: gltA_3 (Pla133_30330).
2. Citrate <=> cis-Aconitate. Citrate <=> cis-Aconitate + H2O (R01325, EC 4.2.1.3). Catalysed by aconitate hydratase A / 2-methylisocitrate dehydratase: acoA (Pla133_15900).
3. cis-Aconitate <=> Isocitrate. Isocitrate <=> cis-Aconitate + H2O (R01900, EC 4.2.1.3). Catalysed by aconitate hydratase A / 2-methylisocitrate dehydratase: acoA.
4. Isocitrate <=> Glyoxylate. Isocitrate <=> Succinate + Glyoxylate (R00479, EC 4.1.3.1). Catalysed by isocitrate/methylisocitrate lyase: icl (Pla133_42900).
5. Acetyl-CoA + Glyoxylate <=> (S)-Malate. (S)-Malate + CoA <=> Acetyl-CoA + H2O + Glyoxylate (R00472, EC 2.3.3.9). Catalysed by malate synthase: aceB (Pla133_42910).
6. (S)-Malate <=> Oxaloacetate. (S)-Malate + NAD+ <=> Oxaloacetate + NADH + H+ (R00342, EC 1.1.1.37). Catalysed by malate dehydrogenase: mdh_1 (Pla133_22470), mdh_2 (Pla133_30640).

Pantothenate biosynthesis, valine/L-aspartate => pantothenate (module M00119, complete in this genome)
1. L-Valine <=> 3-Methyl-2-oxobutanoic acid. L-Valine + 2-Oxoglutarate <=> 3-Methyl-2-oxobutanoic acid + L-Glutamate (R01214, EC 2.6.1.42). Catalysed by branched-chain amino acid aminotransferase: ilvE (Pla133_28340), dat (Pla133_31180).
2. 3-Methyl-2-oxobutanoic acid <=> 2-Dehydropantoate. 5,10-Methylenetetrahydrofolate + 3-Methyl-2-oxobutanoic acid + H2O <=> Tetrahydrofolate + 2-Dehydropantoate (R01226, EC 2.1.2.11). Catalysed by 3-methyl-2-oxobutanoate hydroxymethyltransferase: panB (Pla133_23110).
3. 2-Dehydropantoate <=> (R)-Pantoate. Reaction R02472.
4. New starting compound: L-Aspartate <=> beta-Alanine. L-Aspartate <=> beta-Alanine + CO2 (R00489, EC 4.1.1.11). Catalysed by aspartate 1-decarboxylase: panD (Pla133_21200).
5. (R)-Pantoate + beta-Alanine <=> Pantothenate. ATP + (R)-Pantoate + beta-Alanine <=> AMP + Diphosphate + Pantothenate (R02473, EC 6.3.2.1). Catalysed by pantoate--beta-alanine ligase: panC (Pla133_33140).

dTDP-L-Rha biosynthesis, Glc-1P => dTDP-L-Rha (module M00793, complete in this genome)
1. D-Glucose 1-phosphate <=> dTDP-glucose. dTTP + D-Glucose 1-phosphate <=> Diphosphate + dTDP-glucose (R02328, EC 2.7.7.24). Catalysed by glucose-1-phosphate thymidylyltransferase: rmlA_1 (Pla133_04290), rmlA_2 (Pla133_25060), rmlA_3 (Pla133_33350).
2. dTDP-glucose <=> dTDP-4-oxo-6-deoxy-D-glucose. Reaction R06513.
3. dTDP-4-oxo-6-deoxy-D-glucose <=> dTDP-4-dehydro-beta-L-rhamnose. Reaction R06514.
4. dTDP-4-dehydro-beta-L-rhamnose <=> dTDP-L-rhamnose. dTDP-L-rhamnose + NADP+ <=> dTDP-4-dehydro-beta-L-rhamnose + NADPH + H+ (R02777, EC 1.1.1.133). Catalysed by dTDP-4-dehydrorhamnose reductase: rmlD_1 (Pla133_25070), rmlD_2 (Pla133_41010).

Heme biosynthesis, plants and bacteria, glutamate => heme (module M00121, partly present)
1. L-Glutamate <=> L-Glutamyl-tRNA(Glu). tRNA(Glu) + L-Glutamate + ATP <=> L-Glutamyl-tRNA(Glu) + Diphosphate + AMP (R05578, EC 6.1.1.17). Catalysed by glutamyl-tRNA synthetase: gltX_1 (Pla133_25720), gltX_2 (Pla133_28360).
2. L-Glutamyl-tRNA(Glu) <=> (S)-4-Amino-5-oxopentanoate. L-Glutamyl-tRNA(Glu) + NADPH + H+ <=> (S)-4-Amino-5-oxopentanoate + tRNA(Glu) + NADP+ (R04109, EC 1.2.1.70). Catalysed by glutamyl-tRNA reductase: hemA (Pla133_51740).
3. (S)-4-Amino-5-oxopentanoate <=> 5-Aminolevulinate. 5-Aminolevulinate <=> (S)-4-Amino-5-oxopentanoate (R02272, EC 5.4.3.8). Catalysed by glutamate-1-semialdehyde 2,1-aminomutase: hemL (Pla133_51860).
4. 5-Aminolevulinate <=> Porphobilinogen. 2 5-Aminolevulinate <=> Porphobilinogen + 2 H2O (R00036, EC 4.2.1.24). Catalysed by porphobilinogen synthase: hemB (Pla133_37640).
5. Porphobilinogen <=> Hydroxymethylbilane. 4 Porphobilinogen + H2O <=> Hydroxymethylbilane + 4 Ammonia (R00084, EC 2.5.1.61). Catalysed by hydroxymethylbilane synthase: hemC (Pla133_51750).
6. Hydroxymethylbilane <=> Uroporphyrinogen III. Reaction R03165.
7. Uroporphyrinogen III <=> Coproporphyrinogen III. Uroporphyrinogen III <=> Coproporphyrinogen III + 4 CO2 (R03197, EC 4.1.1.37). Catalysed by uroporphyrinogen decarboxylase: hemE (Pla133_51650).
8. Coproporphyrinogen III <=> Protoporphyrinogen IX. Coproporphyrinogen III + Oxygen <=> Protoporphyrinogen IX + 2 CO2 + 2 H2O (R03220, EC 1.3.3.3). Catalysed by coproporphyrinogen III oxidase: hemF (Pla133_46330).
9. Protoporphyrinogen IX <=> Protoporphyrin. Protoporphyrinogen IX + 3 Oxygen <=> Protoporphyrin + 3 Hydrogen peroxide (R03222, EC 1.3.3.4). Catalysed by protoporphyrinogen/coproporphyrinogen III oxidase: hemY (Pla133_51720).
10. Protoporphyrin <=> Heme. Protoporphyrin + Fe2+ <=> Heme + 2 H+ (R00310, EC 4.98.1.1). Catalysed by protoporphyrin/coproporphyrin ferrochelatase: hemH (Pla133_43180).

Riboflavin biosynthesis, plants and bacteria, GTP => riboflavin/FMN/FAD (module M00125, partly present)
1. GTP <=> 2,5-Diamino-6-(5-phospho-D-ribosylamino)pyrimidin-4(3H)-one. GTP + 4 H2O <=> Formate + 2,5-Diamino-6-(5-phospho-D-ribosylamino)pyrimidin-4(3H)-one + 2 Orthophosphate (R00425, EC 3.5.4.25). Catalysed by 3,4-dihydroxy 2-butanone 4-phosphate synthase / GTP cyclohydrolase II: ribBA (Pla133_50820).
2. 2,5-Diamino-6-(5-phospho-D-ribosylamino)pyrimidin-4(3H)-one <=> 5-Amino-6-(5'-phosphoribosylamino)uracil. 2,5-Diamino-6-(5-phospho-D-ribosylamino)pyrimidin-4(3H)-one + H2O <=> 5-Amino-6-(5'-phosphoribosylamino)uracil + Ammonia (R03459, EC 3.5.4.26). Catalysed by diaminohydroxyphosphoribosylaminopyrimidine deaminase / 5-amino-6-(5-phosphoribosylamino)uracil reductase: ribD (Pla133_30630).
3. 5-Amino-6-(5'-phosphoribosylamino)uracil <=> 5-Amino-6-(5'-phospho-D-ribitylamino)uracil. 5-Amino-6-(5'-phospho-D-ribitylamino)uracil + NADP+ <=> 5-Amino-6-(5'-phosphoribosylamino)uracil + NADPH + H+ (R03458, EC 1.1.1.193). Catalysed by diaminohydroxyphosphoribosylaminopyrimidine deaminase / 5-amino-6-(5-phosphoribosylamino)uracil reductase: ribD.
4. 5-Amino-6-(5'-phospho-D-ribitylamino)uracil <=> 5-Amino-6-(1-D-ribitylamino)uracil. Reaction R07280.
5. New starting compound: D-Ribulose 5-phosphate <=> L-3,4-Dihydroxybutan-2-one 4-phosphate. D-Ribulose 5-phosphate <=> L-3,4-Dihydroxybutan-2-one 4-phosphate + Formate (R07281, EC 4.1.99.12). Catalysed by 3,4-dihydroxy 2-butanone 4-phosphate synthase / GTP cyclohydrolase II: ribBA.
6. 5-Amino-6-(1-D-ribitylamino)uracil + L-3,4-Dihydroxybutan-2-one 4-phosphate <=> 6,7-Dimethyl-8-(D-ribityl)lumazine. 5-Amino-6-(1-D-ribitylamino)uracil + L-3,4-Dihydroxybutan-2-one 4-phosphate <=> 6,7-Dimethyl-8-(D-ribityl)lumazine + 2 H2O + Orthophosphate (R04457, EC 2.5.1.78). Catalysed by 6,7-dimethyl-8-ribityllumazine synthase: ribH (Pla133_41560).
7. 6,7-Dimethyl-8-(D-ribityl)lumazine <=> Riboflavin. 2 6,7-Dimethyl-8-(D-ribityl)lumazine <=> Riboflavin + 5-Amino-6-(1-D-ribitylamino)uracil (R00066, EC 2.5.1.9). Catalysed by riboflavin synthase: ribE (Pla133_39810).
8. Riboflavin <=> FMN. ATP + Riboflavin <=> ADP + FMN (R00549, EC 2.7.1.26). Catalysed by riboflavin kinase / FMN adenylyltransferase: ribF (Pla133_47410).
9. FMN <=> FAD. ATP + FMN <=> Diphosphate + FAD (R00161, EC 2.7.7.2). Catalysed by riboflavin kinase / FMN adenylyltransferase: ribF.

Histidine biosynthesis, PRPP => histidine (module M00026, partly present)
1. 5-Phospho-alpha-D-ribose 1-diphosphate <=> 1-(5-Phospho-D-ribosyl)-ATP. 1-(5-Phospho-D-ribosyl)-ATP + Diphosphate <=> ATP + 5-Phospho-alpha-D-ribose 1-diphosphate (R01071, EC 2.4.2.17). Catalysed by ATP phosphoribosyltransferase: hisG (Pla133_17020).
2. 1-(5-Phospho-D-ribosyl)-ATP <=> Phosphoribosyl-AMP. Reaction R04035.
3. Phosphoribosyl-AMP <=> 5-(5-Phospho-D-ribosylaminoformimino)-1-(5-phosphoribosyl)-imidazole-4-carboxamide. Reaction R04037.
4. 5-(5-Phospho-D-ribosylaminoformimino)-1-(5-phosphoribosyl)-imidazole-4-carboxamide <=> N-(5'-Phospho-D-1'-ribulosylformimino)-5-amino-1-(5''-phospho-D-ribosyl)-4-imidazolecarboxamide (R04640, EC 5.3.1.16). Catalysed by phosphoribosylformimino-5-aminoimidazole carboxamide ribotide isomerase: hisA (Pla133_16970).
5. N-(5'-Phospho-D-1'-ribulosylformimino)-5-amino-1-(5''-phospho-D-ribosyl)-4-imidazolecarboxamide <=> D-erythro-1-(Imidazol-4-yl)glycerol 3-phosphate. N-(5'-Phospho-D-1'-ribulosylformimino)-5-amino-1-(5''-phospho-D-ribosyl)-4-imidazolecarboxamide + L-Glutamine <=> D-erythro-1-(Imidazol-4-yl)glycerol 3-phosphate + 1-(5'-Phosphoribosyl)-5-amino-4-imidazolecarboxamide + L-Glutamate (R04558, EC 4.3.2.10). Catalysed by imidazole glycerol-phosphate synthase subunit HisF: hisF (Pla133_16980); imidazole glycerol-phosphate synthase subunit HisH: hisH (Pla133_16990).
6. D-erythro-1-(Imidazol-4-yl)glycerol 3-phosphate <=> 3-(Imidazol-4-yl)-2-oxopropyl phosphate. D-erythro-1-(Imidazol-4-yl)glycerol 3-phosphate <=> 3-(Imidazol-4-yl)-2-oxopropyl phosphate + H2O (R03457, EC 4.2.1.19). Catalysed by imidazoleglycerol-phosphate dehydratase / histidinol-phosphatase: hisB (Pla133_17000).
7. 3-(Imidazol-4-yl)-2-oxopropyl phosphate <=> L-Histidinol phosphate. L-Histidinol phosphate + 2-Oxoglutarate <=> 3-(Imidazol-4-yl)-2-oxopropyl phosphate + L-Glutamate (R03243, EC 2.6.1.9). Catalysed by histidinol-phosphate aminotransferase: hisC (Pla133_17010).
8. L-Histidinol phosphate <=> L-Histidinol. L-Histidinol phosphate + H2O <=> L-Histidinol + Orthophosphate (R03013, EC 3.1.3.15). Catalysed by imidazoleglycerol-phosphate dehydratase / histidinol-phosphatase: hisB; histidinol-phosphatase: hisN (Pla133_00230).
9. L-Histidinol <=> L-Histidinal. L-Histidinol + NAD+ <=> L-Histidinal + NADH + H+ (R03012, EC 1.1.1.23). Catalysed by histidinol dehydrogenase: hisD (Pla133_16960).
10. L-Histidinal <=> L-Histidine. L-Histidinal + H2O + NAD+ <=> L-Histidine + NADH + H+ (R01163, EC 1.1.1.23). Catalysed by histidinol dehydrogenase: hisD.

Shikimate pathway, phosphoenolpyruvate + erythrose-4P => chorismate (module M00022, partly present)
1. Phosphoenolpyruvate + D-Erythrose 4-phosphate <=> 2-Dehydro-3-deoxy-D-arabino-heptonate 7-phosphate. Phosphoenolpyruvate + D-Erythrose 4-phosphate + H2O <=> 2-Dehydro-3-deoxy-D-arabino-heptonate 7-phosphate + Orthophosphate (R01826, EC 2.5.1.54). Catalysed by 3-deoxy-7-phosphoheptulonate synthase: aroF (Pla133_48220).
2. 2-Dehydro-3-deoxy-D-arabino-heptonate 7-phosphate <=> 3-Dehydroquinate. 2-Dehydro-3-deoxy-D-arabino-heptonate 7-phosphate <=> 3-Dehydroquinate + Orthophosphate (R03083, EC 4.2.3.4). Catalysed by 3-dehydroquinate synthase: aroB_1 (Pla133_07100), aroB_2 (Pla133_50620).
3. 3-Dehydroquinate <=> 3-Dehydroshikimate. Reaction R03084.
4. 3-Dehydroshikimate <=> Shikimate. Reaction R02413.
5. Shikimate <=> Shikimate 3-phosphate. ATP + Shikimate <=> ADP + Shikimate 3-phosphate (R02412, EC 2.7.1.71). Catalysed by shikimate kinase: aroK_2 (Pla133_33100).
6. Shikimate 3-phosphate <=> 5-O-(1-Carboxyvinyl)-3-phosphoshikimate. Phosphoenolpyruvate + Shikimate 3-phosphate <=> Orthophosphate + 5-O-(1-Carboxyvinyl)-3-phosphoshikimate (R03460, EC 2.5.1.19). Catalysed by 3-phosphoshikimate 1-carboxyvinyltransferase: aroA (Pla133_25430).
7. 5-O-(1-Carboxyvinyl)-3-phosphoshikimate <=> Chorismate. 5-O-(1-Carboxyvinyl)-3-phosphoshikimate <=> Chorismate + Orthophosphate (R01714, EC 4.2.3.5). Catalysed by chorismate synthase: aroC (Pla133_39640).

Ornithine-ammonia cycle (module M00978, partly present)
1. Ammonia <=> L-Glutamine. ATP + L-Glutamate + Ammonia <=> ADP + Orthophosphate + L-Glutamine (R00253, EC 6.3.1.2). Catalysed by glutamine synthetase: glnA (Pla133_27310).
2. L-Glutamine <=> Carbamoyl phosphate. 2 ATP + L-Glutamine + HCO3- + H2O <=> 2 ADP + Orthophosphate + L-Glutamate + Carbamoyl phosphate (R00575, EC 6.3.5.5). Catalysed by carbamoyl-phosphate synthase large subunit: carB (Pla133_50630); carbamoyl-phosphate synthase small subunit: carA (Pla133_47830).
3. Carbamoyl phosphate <=> L-Citrulline. Carbamoyl phosphate + L-Ornithine <=> Orthophosphate + L-Citrulline (R01398, EC 2.1.3.3). Catalysed by ornithine carbamoyltransferase: argF (Pla133_41670).
4. L-Citrulline <=> N-(L-Arginino)succinate. ATP + L-Citrulline + L-Aspartate <=> AMP + Diphosphate + N-(L-Arginino)succinate (R01954, EC 6.3.4.5). Catalysed by argininosuccinate synthase: argG (Pla133_41680).
5. N-(L-Arginino)succinate <=> L-Arginine. Reaction R01086.
6. L-Arginine <=> CO2 + Ammonia. Reaction R13308.

Threonine biosynthesis, aspartate => homoserine => threonine (module M00018, partly present)
1. L-Aspartate <=> 4-Phospho-L-aspartate. Reaction R00480.
2. 4-Phospho-L-aspartate <=> L-Aspartate 4-semialdehyde. L-Aspartate 4-semialdehyde + Orthophosphate + NADP+ <=> 4-Phospho-L-aspartate + NADPH + H+ (R02291, EC 1.2.1.11). Catalysed by aspartate-semialdehyde dehydrogenase: asd2 (Pla133_18980).
3. L-Aspartate 4-semialdehyde <=> L-Homoserine. Reaction R01773 or R01775.
4. L-Homoserine <=> O-Phospho-L-homoserine. ATP + L-Homoserine <=> ADP + O-Phospho-L-homoserine (R01771, EC 2.7.1.39). Catalysed by homoserine kinase: thrB (Pla133_34560).
5. O-Phospho-L-homoserine <=> L-Threonine. O-Phospho-L-homoserine + H2O <=> L-Threonine + Orthophosphate (R01466, EC 4.2.3.1). Catalysed by threonine synthase: thrC (Pla133_05870).

Trehalose biosynthesis, D-glucose-1P => trehalose (module M00565, partly present)
1. D-Glucose 1-phosphate <=> ADP-glucose. Reaction R00948.
2. ADP-glucose <=> Amylose. ADP-glucose + Amylose <=> ADP + Amylose (R02421, EC 2.4.1.21). Catalysed by starch synthase: glgA (Pla133_44050).
3. Amylose <=> Starch (R02110, EC 2.4.1.18). Catalysed by 1,4-alpha-glucan branching enzyme: glgB_2 (Pla133_33930).
4. Starch <=> Maltodextrin. Reaction R11261.
5. Maltodextrin <=> 1-alpha-D-[(1->4)-alpha-D-Glucosyl](n-1)-alpha-D-glucopyranoside. Reaction R01824.
6. 1-alpha-D-[(1->4)-alpha-D-Glucosyl](n-1)-alpha-D-glucopyranoside <=> alpha,alpha-Trehalose. 1-alpha-D-[(1->4)-alpha-D-Glucosyl](n-1)-alpha-D-glucopyranoside + H2O <=> alpha,alpha-Trehalose + Maltodextrin (R11256, EC 3.2.1.141). Catalysed by maltooligosyltrehalose trehalohydrolase: glgB_1 (Pla133_29730).

Ergothioneine biosynthesis, bacteria, histidine => ergothioneine (module M01062, partly present)
1. L-Glutamate + L-Cysteine => gamma-L-Glutamyl-L-cysteine. ATP + L-Glutamate + L-Cysteine <=> ADP + Orthophosphate + gamma-L-Glutamyl-L-cysteine (R00894, EC 6.3.2.2). Catalysed by glutamate---cysteine ligase: gshA (Pla133_16390).
2. New starting compound: L-Histidine => Hercynine. L-Histidine + 3 S-Adenosyl-L-methionine + H+ <=> Hercynine + 3 S-Adenosyl-L-homocysteine (R01169, EC 2.1.1.44). Catalysed by L-histidine Nalpha-methyltransferase: egtD (Pla133_16360).
3. gamma-L-Glutamyl-L-cysteine + Hercynine => gamma-L-Glutamyl-S-(hercyn-2-yl)-L-cysteine S-oxide. Hercynine + gamma-L-Glutamyl-L-cysteine + Oxygen <=> gamma-L-Glutamyl-S-(hercyn-2-yl)-L-cysteine S-oxide + H2O (R11013, EC 1.14.99.50). Catalysed by gamma-glutamyl hercynylcysteine S-oxide synthase: egtB (Pla133_16380).
4. gamma-L-Glutamyl-S-(hercyn-2-yl)-L-cysteine S-oxide => S-(Hercyn-2-yl)-L-cysteine S-oxide. Reaction R11021.
5. S-(Hercyn-2-yl)-L-cysteine S-oxide => Ergothioneine. Reaction R11023.

Further reactions
3-Oxo-OPC8-CoA <=> OPC6-CoA. OPC6-CoA + Acetyl-CoA <=> CoA + 3-Oxo-OPC8-CoA (R07891, EC 2.3.1.16). Catalysed by acetyl-CoA acyltransferase: Pla133_40790.
3-Oxo-OPC6-CoA <=> OPC4-CoA. OPC4-CoA + Acetyl-CoA <=> CoA + 3-Oxo-OPC6-CoA (R07895, EC 2.3.1.16). Catalysed by acetyl-CoA acyltransferase: Pla133_40790.
3-Oxo-OPC4-CoA <=> (+)-7-Isojasmonic acid CoA. (+)-7-Isojasmonic acid CoA + Acetyl-CoA <=> CoA + 3-Oxo-OPC4-CoA (R07899, EC 2.3.1.16). Catalysed by acetyl-CoA acyltransferase: Pla133_40790.
Acetyl-CoA <=> Acetoacetyl-CoA. 2 Acetyl-CoA <=> CoA + Acetoacetyl-CoA (R00238, EC 2.3.1.16, 2.3.1.9). Catalysed by acetyl-CoA C-acetyltransferase: thlA_1 (Pla133_16060), thlA_2 (Pla133_16250); acetyl-CoA acyltransferase: Pla133_40790.
1,4-Dihydroxy-2-naphthoyl-CoA <=> 1,4-Dihydroxy-2-naphthoate. 1,4-Dihydroxy-2-naphthoyl-CoA + H2O <=> 1,4-Dihydroxy-2-naphthoate + CoA (R07262, EC 3.1.2.28). Catalysed by 1,4-dihydroxy-2-naphthoyl-CoA hydrolase: Pla133_15640.
(S)-3-Methyl-2-oxopentanoic acid <=> L-Isoleucine. L-Isoleucine + 2-Oxoglutarate <=> (S)-3-Methyl-2-oxopentanoic acid + L-Glutamate (R02199, EC 2.6.1.42). Catalysed by branched-chain amino acid aminotransferase: ilvE, dat.
Glycolate + Oxygen <=> Glyoxylate + Hydrogen peroxide (R00475, EC 1.1.3.15). Catalysed by glycolate dehydrogenase iron-sulfur subunit: lutA (Pla133_44120).
Glyoxylate + L-Glutamate <=> 2-Oxoglutarate + Glycine. Glycine + 2-Oxoglutarate <=> Glyoxylate + L-Glutamate (R00372, EC 2.6.1.44). Catalysed by alanine-glyoxylate transaminase / serine-glyoxylate transaminase / serine-pyruvate transaminase: pucG (Pla133_29200).
Glycine <=> L-Serine. 5,10-Methylenetetrahydrofolate + Glycine + H2O <=> Tetrahydrofolate + L-Serine (R00945, EC 2.1.2.1). Catalysed by glycine hydroxymethyltransferase: glyA (Pla133_25380).
L-Serine + Glyoxylate <=> Hydroxypyruvate + Glycine (R00588, EC 2.6.1.45). Catalysed by alanine-glyoxylate transaminase / serine-glyoxylate transaminase / serine-pyruvate transaminase: pucG.
Glycine <=> Ammonia. Glycine + Tetrahydrofolate + NAD+ <=> 5,10-Methylenetetrahydrofolate + Ammonia + CO2 + NADH + H+ (R01221, EC 1.4.1.27). Catalysed by glycine cleavage system P protein (glycine dehydrogenase): gcvP (Pla133_18860); dihydrolipoyl dehydrogenase: lpd (Pla133_12130), lpd3 (Pla133_21870), pdhD (Pla133_47070); glycine cleavage system T protein (aminomethyltransferase): gcvT_2 (Pla133_37280); glycine cleavage system H protein: gcvH (Pla133_37290).
Demethylmenaquinol <=> Menaquinol. Demethylmenaquinol + S-Adenosyl-L-methionine <=> Menaquinol + S-Adenosyl-L-homocysteine (R09736, EC 2.1.1.163). Catalysed by demethylmenaquinone methyltransferase / 2-methoxy-6-polyprenyl-1,4-benzoquinol methylase: ubiE_1 (Pla133_21260).
4-Hydroxybenzoate + all-trans-Polyprenyl diphosphate <=> 4-Hydroxy-3-polyprenylbenzoate. all-trans-Polyprenyl diphosphate + 4-Hydroxybenzoate <=> 4-Hydroxy-3-polyprenylbenzoate + Diphosphate (R05000, EC 2.5.1.39). Catalysed by 4-hydroxybenzoate polyprenyltransferase: ubiA (Pla133_21290).
2-Methoxy-6-all-trans-polyprenyl-1,4-benzoquinol <=> 5-Methoxy-2-methyl-3-(all-trans-polyprenyl)benzene-1,4-diol. S-Adenosyl-L-methionine + 2-Methoxy-6-all-trans-polyprenyl-1,4-benzoquinol <=> S-Adenosyl-L-homocysteine + 5-Methoxy-2-methyl-3-(all-trans-polyprenyl)benzene-1,4-diol (R09737, EC 2.1.1.201). Catalysed by demethylmenaquinone methyltransferase / 2-methoxy-6-polyprenyl-1,4-benzoquinol methylase: ubiE_1.
D-Fructose 6-phosphate <=> D-Mannose 6-phosphate. D-Mannose 6-phosphate <=> D-Fructose 6-phosphate (R00772, EC 5.3.1.8). Catalysed by mannose-6-phosphate isomerase: gmuF (Pla133_07510).
D-Mannose 6-phosphate <=> D-Mannose 1-phosphate (R01818, EC 5.4.2.8). Catalysed by phosphomannomutase: algC (Pla133_23490).
D-Mannose 1-phosphate <=> GDP-mannose. GTP + D-Mannose 1-phosphate <=> Diphosphate + GDP-mannose (R00885, EC 2.7.7.13). Catalysed by mannose-1-phosphate guanylyltransferase: manC (Pla133_36240).
GDP-mannose <=> GDP-L-galactose (R00889, EC 5.1.3.18). Catalysed by GDP-D-mannose 3', 5'-epimerase: gerKI (Pla133_22140).
Isopenicillin N <=> Penicillin N (R04147, EC 5.1.1.17). Catalysed by isopenicillin-N epimerase: cefD_3 (Pla133_49220).
L-Methionine <=> S-Adenosyl-L-methionine. Orthophosphate + Diphosphate + S-Adenosyl-L-methionine <=> ATP + L-Methionine + H2O (R00177, EC 2.5.1.6). Catalysed by S-adenosylmethionine synthetase: metK (Pla133_29960).
LL-2,6-Diaminoheptanedioate <=> meso-2,6-Diaminoheptanedioate (R02735, EC 5.1.1.7). Catalysed by diaminopimelate epimerase: dapF (Pla133_08600).
Chorismate <=> Anthranilate. Chorismate + Ammonia <=> Anthranilate + Pyruvate + H2O (R00985, EC 4.1.3.27). Catalysed by anthranilate synthase component II: pabA (Pla133_31820).
Chorismate <=> Anthranilate. Chorismate + L-Glutamine <=> Anthranilate + Pyruvate + L-Glutamate (R00986, EC 4.1.3.27). Catalysed by anthranilate synthase component II: pabA.
N-(5-Phospho-D-ribosyl)anthranilate <=> 1-(2-Carboxyphenylamino)-1-deoxy-D-ribulose 5-phosphate (R03509, EC 5.3.1.24). Catalysed by phosphoribosylanthranilate isomerase: trpF (Pla133_42360).
Prephenate <=> Phenylpyruvate. Prephenate <=> Phenylpyruvate + H2O + CO2 (R01373, EC 4.2.1.51). Catalysed by prephenate dehydratase: pheA (Pla133_18560).
Phenylpyruvate <=> L-Phenylalanine. L-Phenylalanine + 2-Oxoglutarate <=> Phenylpyruvate + L-Glutamate (R00694, EC 2.6.1.1, 2.6.1.9). Catalysed by aspartate aminotransferase: aspC (Pla133_37840); histidinol-phosphate aminotransferase: hisC.
(2R,3S)-3-Isopropylmalate <=> (2S)-2-Isopropyl-3-oxosuccinate. (2R,3S)-3-Isopropylmalate + NAD+ <=> (2S)-2-Isopropyl-3-oxosuccinate + NADH + H+ (R04426, EC 1.1.1.85). Catalysed by 3-isopropylmalate dehydrogenase: dmlA (Pla133_16320).
L-Arogenate <=> L-Phenylalanine. L-Arogenate <=> L-Phenylalanine + H2O + CO2 (R00691, EC 4.2.1.51). Catalysed by prephenate dehydratase: pheA.
O-Acetyl-L-serine + Hydrogen sulfide <=> L-Cysteine. O-Acetyl-L-serine + Hydrogen sulfide <=> L-Cysteine + Acetate (R00897, EC 2.5.1.47). Catalysed by cysteine synthase: cbs (Pla133_52270).
trans,trans-Farnesyl diphosphate <=> all-trans-Octaprenyl diphosphate. trans,trans-Farnesyl diphosphate + 5 Isopentenyl diphosphate <=> all-trans-Octaprenyl diphosphate + 5 Diphosphate (R09248, EC 2.5.1.90). Catalysed by octaprenyl-diphosphate synthase: hepT (Pla133_22600).
Acyl-carrier protein + Malonyl-CoA <=> Malonyl-[acyl-carrier protein]. Malonyl-CoA + Acyl-carrier protein <=> CoA + Malonyl-[acyl-carrier protein] (R01626, EC 2.3.1.39). Catalysed by [acyl-carrier-protein] S-malonyltransferase: fabD_1 (Pla133_26170).
Acetyl-CoA <=> Malonyl-CoA. ATP + Acetyl-CoA + HCO3- <=> ADP + Orthophosphate + Malonyl-CoA (R00742, EC 6.4.1.2). Catalysed by acetyl-CoA carboxylase, biotin carboxylase subunit: accC_1 (Pla133_24940), accC_3 (Pla133_42330); acetyl-CoA carboxylase carboxyl transferase subunit beta: accD (Pla133_23080); acetyl-CoA carboxylase biotin carboxyl carrier protein: accB_1 (Pla133_24930), accB_2 (Pla133_42350).
Acetate <=> Acetyl-CoA. ATP + Acetate + CoA <=> AMP + Diphosphate + Acetyl-CoA (R00235, EC 6.2.1.1). Catalysed by acetyl-CoA synthetase: acsA (Pla133_05740).
Propanoyl-CoA + Acetyl-CoA <=> 2-Methylacetoacetyl-CoA. Propanoyl-CoA + Acetyl-CoA <=> CoA + 2-Methylacetoacetyl-CoA (R00927, EC 2.3.1.16). Catalysed by acetyl-CoA acyltransferase: Pla133_40790.
Malonyl-CoA <=> Dodecanoyl-[acyl-carrier protein]. Malonyl-CoA + Acetyl-CoA <=> Dodecanoyl-[acyl-carrier protein] (R11671). Catalysed by 3-oxoacyl-[acyl-carrier protein] reductase: fabG_2 (Pla133_23350), fabG_3 (Pla133_26180), Pla133_26890, fabG_4 (Pla133_37460); enoyl-[acyl-carrier protein] reductase I: fabI_1 (Pla133_17980), fabI_2 (Pla133_43450); [acyl-carrier-protein] S-malonyltransferase: fabD_1.
L-Aspartate <=> Oxaloacetate. L-Aspartate + 2-Oxoglutarate <=> Oxaloacetate + L-Glutamate (R00355, EC 2.6.1.1). Catalysed by aspartate aminotransferase: aspC.
Oxaloacetate <=> Phosphoenolpyruvate. ATP + Oxaloacetate <=> ADP + Phosphoenolpyruvate + CO2 (R00341, EC 4.1.1.49). Catalysed by phosphoenolpyruvate carboxykinase (ATP): pckA (Pla133_08480).
Pyruvate <=> Phosphoenolpyruvate. ATP + Pyruvate <=> ADP + Phosphoenolpyruvate (R00200, EC 2.7.1.40). Catalysed by pyruvate kinase: pyk (Pla133_44710).
Pyruvate <=> Acetyl-CoA. Pyruvate + CoA + NAD+ <=> Acetyl-CoA + CO2 + NADH + H+ (R00209, EC 1.2.1.104). Catalysed by pyruvate dehydrogenase E1 component subunit alpha: Pla133_47090; pyruvate dehydrogenase E1 component: aceE (Pla133_21130); dihydrolipoyl dehydrogenase: lpd, lpd3, pdhD; pyruvate dehydrogenase E2 component (dihydrolipoyllysine-residue acetyltransferase): pdhC (Pla133_47100).
Pyruvate <=> Acetyl-CoA. 2 Reduced ferredoxin + Acetyl-CoA + CO2 + 2 H+ <=> 2 Oxidized ferredoxin + Pyruvate + CoA (R01196, EC 1.2.7.11). Catalysed by 2-oxoglutarate/2-oxoacid ferredoxin oxidoreductase subunit alpha: korA (Pla133_09120); 2-oxoglutarate/2-oxoacid ferredoxin oxidoreductase subunit beta: korB (Pla133_09130).
Sinapyl alcohol <=> Syringyl lignin (R03919, EC 1.11.1.21). Catalysed by catalase-peroxidase: katG (Pla133_12280).
(S)-4-Hydroxymandelate <=> 4-Hydroxyphenylglyoxylate. (S)-4-Hydroxymandelate + Oxygen <=> 4-Hydroxyphenylglyoxylate + Hydrogen peroxide (R06633, EC 1.1.3.46). Catalysed by 4-hydroxymandelate oxidase: mdlB (Pla133_04810).
L-Tyrosine <=> 3-(4-Hydroxyphenyl)pyruvate. L-Tyrosine + 2-Oxoglutarate <=> 3-(4-Hydroxyphenyl)pyruvate + L-Glutamate (R00734, EC 2.6.1.1, 2.6.1.9). Catalysed by aspartate aminotransferase: aspC; histidinol-phosphate aminotransferase: hisC.
Coniferyl alcohol <=> Guaiacyl lignin (R02596, EC 1.11.1.21). Catalysed by catalase-peroxidase: katG.
4-Coumaryl alcohol <=> p-Hydroxyphenyl lignin (R04007, EC 1.11.1.21). Catalysed by catalase-peroxidase: katG.
Dimethylallyl diphosphate <=> tRNA containing 6-isopentenyladenosine. Dimethylallyl diphosphate + tRNA adenine <=> Diphosphate + tRNA containing 6-isopentenyladenosine (R01122, EC 2.5.1.75). Catalysed by tRNA dimethylallyltransferase: miaA (Pla133_21340).
